One subsystem of GCA_030284685.1 (dienerlab/2026_strain_course), a genome-scale metabolic model of an organism or community that the file does not name: 5 reactions and 8 genes.

1. ATP phosphohydrolase (protein-secreting), EC 7.1.2.2
   H2O + ATP -> Phosphate + H+ + ADP  (cytosol)
   Genes: JASUZV010000006_1_73 or JASUZV010000002_1_75 or JASUZV010000003_1_110 or JASUZV010000003_1_95 or JASUZV010000006_1_9 or JASUZV010000016_1_3
   KEGG R00086; MetaNetX MNXR96131

2. UDP-N-acetyl-D-glucosamine 2-epimerase, EC 5.1.3.14
   H2O + UDP-N-acetylglucosamine -> UDP + N-Acetyl-D-mannosamine  (cytosol)
   Genes: JASUZV010000003_1_1
   KEGG R00414; MetaNetX MNXR105025

3. UDP-N-acetyl-D-glucosamine 2-epimerase, EC 5.1.3.14
   UDP-N-acetylglucosamine <-> UDP-N-acetyl-D-mannosamine  (cytosol)
   Genes: JASUZV010000003_1_1
   MetaNetX MNXR105024

4. N-acetyl-D-mannosamine N-acetylmannosaminohydrolase, EC 5.1.3.14
   H2O + UDP-N-acetyl-D-mannosamine -> UDP + N-Acetyl-D-mannosamine  (cytosol)
   Genes: JASUZV010000003_1_1
   MetaNetX MNXR107680

5. UDP-N-acetyl-D-glucosamine:undecaprenyl-phosphate N-acetyl-D-glucosamine phosphotransferase, EC 2.7.8.33
   UDP-N-acetylglucosamine + Undecaprenylphosphate <-> UMP + Undecaprenyl diphospho N-acetyl-glucosamine  (cytosol)
   Genes: JASUZV010000011_1_22

Genes: JASUZV010000006_1_73, JASUZV010000002_1_75, JASUZV010000003_1_110, JASUZV010000003_1_95, JASUZV010000006_1_9, JASUZV010000016_1_3, JASUZV010000003_1_1, JASUZV010000011_1_22

Subsystem: poly(ribitol phosphate) wall teichoic acid biosynthesis II (S. aureus)